One subsystem of Unconfirmed_Organism:_Acetitomaculum_ruminis_DSM_5522_SEED_model (opencobra/COBRA.papers), a genome-scale metabolic model of Acetitomaculum ruminis DSM 5522: 4 reactions and 5 genes.
The model file names no subsystems; reactions are grouped by the subsystem or pathway that their identifiers have in BiGG, VMH, KEGG or MetaCyc, so a group may be only a fragment of its pathway.

reaction | equation | compartment | EC | gene rule | PMID
Sedoheptulose 7 phosphate D glyceraldehyde 3 phosphate glycolaldehyde transferase | Glyceraldehyde3-phosphate + Sedoheptulose7-phosphate ⇌ ribose-5-phosphate + D-Xylulose5-phosphate | cytosol_0 | 2.2.1.1 | BM153_RS07580 or BM153_RS07575 | -
D ribose 5 phosphate aldose ketose isomerase | ribose-5-phosphate ⇌ D-Ribulose5-phosphate | cytosol_0 | 5.3.1.6 | BM153_RS07745 | -
D-Ribulose-5-phosphate 3-epimerase | D-Ribulose5-phosphate ⇌ D-Xylulose5-phosphate | cytosol_0 | 5.1.3.1 | BM153_RS06435 | -
ATP D ribose 5 phosphate diphosphotransferase | ATP + ribose-5-phosphate ⇌ AMP + H+ + PRPP | cytosol_0 | 2.7.6.1 | BM153_RS04405 | -

Subsystem: Pentose phosphate pathway